Fischerella-sp-NIES-3754 (paromita98/RECONSTRUCTION-OF-GENOME-SCALE-METABOLIC-MODEL), a genome-scale metabolic model of an organism or community that the file does not name: subsystems with one or two reactions (part 4 of 5)

- Glucose-1-phosphate + TTP <=> PPi + dTDPglucose in the cytosol. dTTP:alpha-D-glucose-1-phosphate thymidylyltransferase (EC 2.7.7.24), encoded by NZ_AP017305_1_1223076_1222219.
- dTDPglucose => H2O + dTDP-4-oxo-6-deoxy-D-glucose in the cytosol. dTDPglucose 4,6-hydro-lyase (EC 4.2.1.46), encoded by NZ_AP017305_1_3306461_3307489.
Subsystem: dTDP-L-megosamine biosynthesis

- Glucose-1-phosphate + TTP <=> PPi + dTDPglucose in the cytosol. dTTP:alpha-D-glucose-1-phosphate thymidylyltransferase (EC 2.7.7.24), encoded by NZ_AP017305_1_1223076_1222219.
- dTDPglucose => H2O + dTDP-4-oxo-6-deoxy-D-glucose in the cytosol. dTDPglucose 4,6-hydro-lyase (EC 4.2.1.46), encoded by NZ_AP017305_1_3306461_3307489.
Subsystem: dTDP-D-beta-fucofuranose biosynthesis

- Glucose-1-phosphate + TTP <=> PPi + dTDPglucose in the cytosol. dTTP:alpha-D-glucose-1-phosphate thymidylyltransferase (EC 2.7.7.24), encoded by NZ_AP017305_1_1223076_1222219.
- dTDPglucose => H2O + dTDP-4-oxo-6-deoxy-D-glucose in the cytosol. dTDPglucose 4,6-hydro-lyase (EC 4.2.1.46), encoded by NZ_AP017305_1_3306461_3307489.
Subsystem: dTDP-N-acetylthomosamine biosynthesis

- Glucose-1-phosphate + TTP <=> PPi + dTDPglucose in the cytosol. dTTP:alpha-D-glucose-1-phosphate thymidylyltransferase (EC 2.7.7.24), encoded by NZ_AP017305_1_1223076_1222219.
- dTDPglucose => H2O + dTDP-4-oxo-6-deoxy-D-glucose in the cytosol. dTDPglucose 4,6-hydro-lyase (EC 4.2.1.46), encoded by NZ_AP017305_1_3306461_3307489.
Subsystem: dTDP-N-acetylviosamine biosynthesis

- Glucose-1-phosphate + TTP <=> PPi + dTDPglucose in the cytosol. dTTP:alpha-D-glucose-1-phosphate thymidylyltransferase (EC 2.7.7.24), encoded by NZ_AP017305_1_1223076_1222219.
- dTDPglucose => H2O + dTDP-4-oxo-6-deoxy-D-glucose in the cytosol. dTDPglucose 4,6-hydro-lyase (EC 4.2.1.46), encoded by NZ_AP017305_1_3306461_3307489.
Subsystem: dTDP-6-deoxy-alpha-D-allose biosynthesis

- Glucose-1-phosphate + TTP <=> PPi + dTDPglucose in the cytosol. dTTP:alpha-D-glucose-1-phosphate thymidylyltransferase (EC 2.7.7.24), encoded by NZ_AP017305_1_1223076_1222219.
- dTDPglucose => H2O + dTDP-4-oxo-6-deoxy-D-glucose in the cytosol. dTDPglucose 4,6-hydro-lyase (EC 4.2.1.46), encoded by NZ_AP017305_1_3306461_3307489.
Subsystem: dTDP-beta-L-4-epi-vancosamine biosynthesis

- Glucose-1-phosphate + TTP <=> PPi + dTDPglucose in the cytosol. dTTP:alpha-D-glucose-1-phosphate thymidylyltransferase (EC 2.7.7.24), encoded by NZ_AP017305_1_1223076_1222219.
- dTDPglucose => H2O + dTDP-4-oxo-6-deoxy-D-glucose in the cytosol. dTDPglucose 4,6-hydro-lyase (EC 4.2.1.46), encoded by NZ_AP017305_1_3306461_3307489.
Subsystem: dTDP-beta-L-digitoxose biosynthesis

- Glucose-1-phosphate + TTP <=> PPi + dTDPglucose in the cytosol. dTTP:alpha-D-glucose-1-phosphate thymidylyltransferase (EC 2.7.7.24), encoded by NZ_AP017305_1_1223076_1222219.
- dTDPglucose => H2O + dTDP-4-oxo-6-deoxy-D-glucose in the cytosol. dTDPglucose 4,6-hydro-lyase (EC 4.2.1.46), encoded by NZ_AP017305_1_3306461_3307489.
Subsystem: dTDP-D-ravidosamine and dTDP-4-acetyl-D-ravidosamine biosynthesis

- Indoleglycerol phosphate <=> indol + Glyceraldehyde3-phosphate in the cytosol. (1S,2R)-1-C-(indol-3-yl)glycerol 3-phosphate D-glyceraldehyde-3-phosphate-lyase (EC 4.2.1.20), encoded by NZ_AP017305_1_3246071_3246805 and NZ_AP017305_1_4464760_4463549.
- H+ + O2 + NADPH + indol => H2O + NADP + Indolin-2-one in the cytosol. indole,NADPH:oxygen oxidoreductase (2-hydroxylating) (EC 1.14.14.153, 1.14.13.137), encoded by NZ_AP017305_1_1537061_1535904.
Subsystem: DIBOA-glucoside biosynthesis

- NAD + (S,S)-2,3-Butanediol <=> H+ + NADH + ACTN in the cytosol. (S,S)-Butane-2,3-diol:NAD+ oxidoreductase (EC 1.1.1.76), no gene assigned.
Subsystem: (S,S)-butanediol degradation

- NAD + (S,S)-2,3-Butanediol <=> H+ + NADH + ACTN in the cytosol. (S,S)-Butane-2,3-diol:NAD+ oxidoreductase (EC 1.1.1.76), no gene assigned.
Subsystem: (S,S)-butanediol biosynthesis

- H+ + NADH + Propanal <=> NAD + Optal in the cytosol. Propane-1,3-diol:NAD+ 1-oxidoreductase (EC 1.1.1.1), no gene assigned.
Subsystem: glycerol degradation III

- Feruloyl-CoA + Tyramine => H+ + CoA + N-Feruloyltyramine in the cytosol. Feruloyl-CoA:tyramine N-(hydroxycinnamoyl)transferase (EC 2.3.1.110), no gene assigned.
Subsystem: hydroxycinnamic acid tyramine amides biosynthesis

- NADP + Shikimate <=> H+ + NADPH + 3-Dehydroshikimate in the cytosol. Shikimate:NADP+ 3-oxidoreductase (EC 1.1.1.25), no gene assigned.
- 5-Dehydroquinate => H2O + 3-Dehydroshikimate in the cytosol. 3-Dehydroquinate hydro-lyase (EC 4.2.1.10), no gene assigned.
Subsystem: quinate degradation II

- L-Arabinonate => H2O + 2-Dehydro-3-deoxy-L-pentonate in the cytosol. L-Arabinonate hydro-lyase (EC 4.2.1.25), encoded by NZ_AP017305_1_7935_6247.
Subsystem: L-arabinose degradation IV

- L-Arabinonate => H2O + 2-Dehydro-3-deoxy-L-pentonate in the cytosol. L-Arabinonate hydro-lyase (EC 4.2.1.25), encoded by NZ_AP017305_1_7935_6247.
Subsystem: L-arabinose degradation V

- S-Adenosyl-L-methionine + Arterenol <=> H+ + S-Adenosyl-homocysteine + L-Adrenaline in the cytosol. S-Adenosyl-L-methionine:phenylethanolamine N-methyltransferase (EC 2.1.1.28), no gene assigned.
- S-Adenosyl-L-methionine + Phenylethanolamine <=> H+ + S-Adenosyl-homocysteine + N-Methylphenylethanolamine in the cytosol. S-Adenosyl-L-methionine:phenylethanolamine N-methyltransferase (EC 2.1.1.28), no gene assigned.
Subsystem: catecholamine biosynthesis

- H2O + NAD + alpha-Tolualdehyde <=> H+ + NADH + PACT in the cytosol. Phenylacetaldehyde:NAD+ oxidoreductase (EC 1.2.1.39), encoded by NZ_AP017305_1_109127_107763 or NZ_AP017305_1_5547849_5546341 or NZ_AP017305_1_5583292_5581853.
Subsystem: phenylethylamine degradation II

- H2O + NAD + alpha-Tolualdehyde <=> H+ + NADH + PACT in the cytosol. Phenylacetaldehyde:NAD+ oxidoreductase (EC 1.2.1.39), encoded by NZ_AP017305_1_109127_107763 or NZ_AP017305_1_5547849_5546341 or NZ_AP017305_1_5583292_5581853.
Subsystem: styrene degradation

- H2O + NAD + alpha-Tolualdehyde <=> H+ + NADH + PACT in the cytosol. Phenylacetaldehyde:NAD+ oxidoreductase (EC 1.2.1.39), encoded by NZ_AP017305_1_109127_107763 or NZ_AP017305_1_5547849_5546341 or NZ_AP017305_1_5583292_5581853.
Subsystem: phenylethanol degradation

- H2O + NAD + Betaine aldehyde => 2 H+ + NADH + BET in the cytosol. p-cumic alcohol:NAD+ oxidoreductase (EC 1.2.1.8), encoded by NZ_AP017305_1_109127_107763 or NZ_AP017305_1_2874649_2876100 or NZ_AP017305_1_5547759_5546338 or NZ_AP017305_1_5583298_5581862.
- H2O + NADP + Betaine aldehyde <=> 2 H+ + NADPH + BET in the cytosol. p-Cumic alcohol:NADP+ oxidoreductase (EC 1.2.1.8), encoded by NZ_AP017305_1_109127_107763 or NZ_AP017305_1_2874649_2876100 or NZ_AP017305_1_5547759_5546338 or NZ_AP017305_1_5583298_5581862.
Subsystem: glycine betaine biosynthesis I (Gram-negative bacteria)

- H2O + NAD + Betaine aldehyde => 2 H+ + NADH + BET in the cytosol. p-cumic alcohol:NAD+ oxidoreductase (EC 1.2.1.8), encoded by NZ_AP017305_1_109127_107763 or NZ_AP017305_1_2874649_2876100 or NZ_AP017305_1_5547759_5546338 or NZ_AP017305_1_5583298_5581862.
- H2O + NADP + Betaine aldehyde <=> 2 H+ + NADPH + BET in the cytosol. p-Cumic alcohol:NADP+ oxidoreductase (EC 1.2.1.8), encoded by NZ_AP017305_1_109127_107763 or NZ_AP017305_1_2874649_2876100 or NZ_AP017305_1_5547759_5546338 or NZ_AP017305_1_5583298_5581862.
Subsystem: choline degradation I

- H2O + NAD + Betaine aldehyde => 2 H+ + NADH + BET in the cytosol. p-cumic alcohol:NAD+ oxidoreductase (EC 1.2.1.8), encoded by NZ_AP017305_1_109127_107763 or NZ_AP017305_1_2874649_2876100 or NZ_AP017305_1_5547759_5546338 or NZ_AP017305_1_5583298_5581862.
- H2O + NADP + Betaine aldehyde <=> 2 H+ + NADPH + BET in the cytosol. p-Cumic alcohol:NADP+ oxidoreductase (EC 1.2.1.8), encoded by NZ_AP017305_1_109127_107763 or NZ_AP017305_1_2874649_2876100 or NZ_AP017305_1_5547759_5546338 or NZ_AP017305_1_5583298_5581862.
Subsystem: glycine betaine biosynthesis III (plants)

- H2O + NAD + Betaine aldehyde => 2 H+ + NADH + BET in the cytosol. p-cumic alcohol:NAD+ oxidoreductase (EC 1.2.1.8), encoded by NZ_AP017305_1_109127_107763 or NZ_AP017305_1_2874649_2876100 or NZ_AP017305_1_5547759_5546338 or NZ_AP017305_1_5583298_5581862.
- H2O + NADP + Betaine aldehyde <=> 2 H+ + NADPH + BET in the cytosol. p-Cumic alcohol:NADP+ oxidoreductase (EC 1.2.1.8), encoded by NZ_AP017305_1_109127_107763 or NZ_AP017305_1_2874649_2876100 or NZ_AP017305_1_5547759_5546338 or NZ_AP017305_1_5583298_5581862.
Subsystem: glycine betaine biosynthesis II (Gram-positive bacteria)

- H2O + NAD + Betaine aldehyde => 2 H+ + NADH + BET in the cytosol. p-cumic alcohol:NAD+ oxidoreductase (EC 1.2.1.8), encoded by NZ_AP017305_1_109127_107763 or NZ_AP017305_1_2874649_2876100 or NZ_AP017305_1_5547759_5546338 or NZ_AP017305_1_5583298_5581862.
- H2O + NADP + Betaine aldehyde <=> 2 H+ + NADPH + BET in the cytosol. p-Cumic alcohol:NADP+ oxidoreductase (EC 1.2.1.8), encoded by NZ_AP017305_1_109127_107763 or NZ_AP017305_1_2874649_2876100 or NZ_AP017305_1_5547759_5546338 or NZ_AP017305_1_5583298_5581862.
Subsystem: beta-alanine biosynthesis IV

- H2O + NAD + Betaine aldehyde => 2 H+ + NADH + BET in the cytosol. p-cumic alcohol:NAD+ oxidoreductase (EC 1.2.1.8), encoded by NZ_AP017305_1_109127_107763 or NZ_AP017305_1_2874649_2876100 or NZ_AP017305_1_5547759_5546338 or NZ_AP017305_1_5583298_5581862.
- H2O + NADP + Betaine aldehyde <=> 2 H+ + NADPH + BET in the cytosol. p-Cumic alcohol:NADP+ oxidoreductase (EC 1.2.1.8), encoded by NZ_AP017305_1_109127_107763 or NZ_AP017305_1_2874649_2876100 or NZ_AP017305_1_5547759_5546338 or NZ_AP017305_1_5583298_5581862.
Subsystem: dimethylsulfoniopropanoate biosynthesis I (Wollastonia)

- H2O + NAD + Betaine aldehyde => 2 H+ + NADH + BET in the cytosol. p-cumic alcohol:NAD+ oxidoreductase (EC 1.2.1.8), encoded by NZ_AP017305_1_109127_107763 or NZ_AP017305_1_2874649_2876100 or NZ_AP017305_1_5547759_5546338 or NZ_AP017305_1_5583298_5581862.
- H2O + NADP + Betaine aldehyde <=> 2 H+ + NADPH + BET in the cytosol. p-Cumic alcohol:NADP+ oxidoreductase (EC 1.2.1.8), encoded by NZ_AP017305_1_109127_107763 or NZ_AP017305_1_2874649_2876100 or NZ_AP017305_1_5547759_5546338 or NZ_AP017305_1_5583298_5581862.
Subsystem: dimethylsulfoniopropanoate biosynthesis II (Spartina)

- NAD + 2-phenylethanol <=> H+ + NADH + alpha-Tolualdehyde in the cytosol. Phenylethylalcohol:NAD+ oxidoreductase (EC 1.1.1.1), no gene assigned.
- NAD + Tyrosol <=> H+ + NADH + 4-Hydroxyphenylacetaldehyde in the cytosol. 4-Hydroxyphenylethanol:NAD+ oxidoreductase (EC 1.1.1.1), no gene assigned.
Subsystem: salicortin biosynthesis

- O2 + Gentisate => H+ + Maleylpyruvate in the cytosol. Gentisate:oxygen 1,2-oxidoreductase (decyclizing) (EC 1.13.11.4), no gene assigned.
Subsystem: gentisate degradation I

- O2 + Gentisate => H+ + Maleylpyruvate in the cytosol. Gentisate:oxygen 1,2-oxidoreductase (decyclizing) (EC 1.13.11.4), no gene assigned.
Subsystem: salicylate degradation IV

- H2O + NAD + 2-Hydroxymuconic semialdehyde <=> 2 H+ + NADH + 2-Hydroxymuconate in the cytosol. 2-Hydroxymuconate semialdehyde:NAD+ 6-oxidoreductase (EC 1.2.1.85), encoded by NZ_AP017305_1_5583298_5581862.
Subsystem: catechol degradation to 2-hydroxypentadienoate II

- H2O + NAD + 2-Hydroxymuconic semialdehyde <=> 2 H+ + NADH + 2-Hydroxymuconate in the cytosol. 2-Hydroxymuconate semialdehyde:NAD+ 6-oxidoreductase (EC 1.2.1.85), encoded by NZ_AP017305_1_5583298_5581862.
Subsystem: protocatechuate degradation III (para-cleavage pathway)

- H2O + NAD + 2-Hydroxymuconic semialdehyde <=> 2 H+ + NADH + 2-Hydroxymuconate in the cytosol. 2-Hydroxymuconate semialdehyde:NAD+ 6-oxidoreductase (EC 1.2.1.85), encoded by NZ_AP017305_1_5583298_5581862.
Subsystem: 4-amino-3-hydroxybenzoate degradation

- H2O + NAD + 2-Hydroxymuconic semialdehyde <=> 2 H+ + NADH + 2-Hydroxymuconate in the cytosol. 2-Hydroxymuconate semialdehyde:NAD+ 6-oxidoreductase (EC 1.2.1.85), encoded by NZ_AP017305_1_5583298_5581862.
Subsystem: 2,3-dihydroxybenzoate degradation

- H+ + NADPH + Hg2+ => NADP + Hg in the cytosol. Hg:NADP+ oxidoreductase (EC 1.16.1.1), encoded by NZ_AP017305_1_3280585_3281880 or NZ_AP017305_1_4271155_4269857 or NZ_AP017305_1_5798921_5800297.
Subsystem: phenylmercury acetate degradation

- H2O + L-Gulonolactone <=> H+ + Gulonate in the cytosol. L-Gulono-1,4-lactone lactonohydrolase (EC 3.1.1.17), no gene assigned.
Subsystem: D-galactose degradation II

- H2O + NAD + Salicylaldehyde <=> 2 H+ + NADH + SALC in the cytosol. salicylaldehyde:NAD+ oxidoreductase (EC 1.2.1.65), encoded by NZ_AP017305_1_5583304_5581871.
Subsystem: naphthalene degradation (aerobic)

- H2O + NAD + Salicylaldehyde <=> 2 H+ + NADH + SALC in the cytosol. salicylaldehyde:NAD+ oxidoreductase (EC 1.2.1.65), encoded by NZ_AP017305_1_5583304_5581871.
Subsystem: carbaryl degradation

- NAD + BDOH <=> H+ + NADH + ACTN in the cytosol. (R,R)-Butane-2,3-diol:NAD+ oxidoreductase (EC 1.1.1.4, 1.1.1.74), no gene assigned.
Subsystem: (R,R)-butanediol degradation

- NAD + BDOH <=> H+ + NADH + ACTN in the cytosol. (R,R)-Butane-2,3-diol:NAD+ oxidoreductase (EC 1.1.1.4, 1.1.1.74), no gene assigned.
Subsystem: (R,R)-butanediol biosynthesis

- 5-Dehydroquinate => H2O + 3-Dehydroshikimate in the cytosol. 3-Dehydroquinate hydro-lyase (EC 4.2.1.10), no gene assigned.
Subsystem: gallate biosynthesis

- 5-Dehydroquinate => H2O + 3-Dehydroshikimate in the cytosol. 3-Dehydroquinate hydro-lyase (EC 4.2.1.10), no gene assigned.
Subsystem: quinate degradation I

- CO2 + ATP + 7-8-Diaminononanoate => Phosphate + 3 H+ + ADP + Dethiobiotin in the cytosol. 7,8-Diaminononanoate:carbon-dioxide cyclo-ligase (EC 6.3.3.3), no gene assigned.
- 2 S-Adenosyl-L-methionine + S + Dethiobiotin + 2 Reducedferredoxin => 2 L-Methionine + 2 Oxidizedferredoxin + 2 5'-Deoxyadenosine + BIOT in the cytosol. Dethiobiotin:sulfur sulfurtransferase (EC 2.8.1.6), encoded by NZ_AP017305_1_3417086_3416148.
Subsystem: biotin biosynthesis from 8-amino-7-oxononanoate II

- CO2 + ATP + 7-8-Diaminononanoate => Phosphate + 3 H+ + ADP + Dethiobiotin in the cytosol. 7,8-Diaminononanoate:carbon-dioxide cyclo-ligase (EC 6.3.3.3), no gene assigned.
- 2 S-Adenosyl-L-methionine + S + Dethiobiotin + 2 Reducedferredoxin => 2 L-Methionine + 2 Oxidizedferredoxin + 2 5'-Deoxyadenosine + BIOT in the cytosol. Dethiobiotin:sulfur sulfurtransferase (EC 2.8.1.6), encoded by NZ_AP017305_1_3417086_3416148.
Subsystem: biotin biosynthesis from 8-amino-7-oxononanoate III

- 2 H2O + ATP + N-Methylhydantoin => Phosphate + 2 H+ + ADP + N-Carbamoylsarcosine in the cytosol. N-Methylimidazolidine-2,4-dione amidohydrolase (ATP-hydrolysing) (EC 3.5.2.14), encoded by NZ_AP017305_1_672616_670511.
Subsystem: creatinine degradation II

- 4 H+ + UroporphyrinogenIII => 4 CO2 + CoproporphyrinogenIII in the cytosol. Uroporphyrinogen-III carboxy-lyase (EC 4.1.1.37), encoded by NZ_AP017305_1_913378_912368.
- 4 H+ + UroporphyrinogenI => 4 CO2 + CoproporphyrinogenI in the cytosol. Uroporphyrinogen I carboxy-lyase (EC 4.1.1.37), encoded by NZ_AP017305_1_913378_912368.
Subsystem: heme b biosynthesis IV (Gram-positive bacteria)

- Squalene 2,3-oxide => Lanosterol in the cytosol. (S)-2,3-Epoxysqualene mutase (cyclizing, lanosterol-forming) (EC 5.4.99.7), no gene assigned.
Subsystem: lanosterol biosynthesis

- Squalene 2,3-oxide <=> Cycloartenol in the cytosol. (S)-2,3-Epoxysqualene mutase (cyclizing, cycloartenol-forming) (EC 5.4.99.8), no gene assigned.
Subsystem: mangrove triterpenoid biosynthesis

- Squalene 2,3-oxide <=> Cycloartenol in the cytosol. (S)-2,3-Epoxysqualene mutase (cyclizing, cycloartenol-forming) (EC 5.4.99.8), no gene assigned.
Subsystem: PWY-8028

- ATP + CoA + Pimelate => PPi + H+ + AMP + Pimeloyl-CoA in the cytosol. 6-Carboxyhyxanoate:CoA ligase (AMP-forming) (EC 6.2.1.14), encoded by NZ_AP017305_1_4289536_4291614.
- H+ + L-Alanine + Pimeloyl-CoA => CO2 + CoA + 8-Amino-7-oxononanoate in the cytosol. 6-Carboxyhexanoyl-CoA:L-alanine C-carboxyhexanoyltransferase (decarboxylating) (EC 2.3.1.47), encoded by NZ_AP017305_1_1427600_1428748.
Subsystem: 8-amino-7-oxononanoate biosynthesis III

- H+ + L-Alanine + Pimeloyl-CoA => CO2 + CoA + 8-Amino-7-oxononanoate in the cytosol. 6-Carboxyhexanoyl-CoA:L-alanine C-carboxyhexanoyltransferase (decarboxylating) (EC 2.3.1.47), encoded by NZ_AP017305_1_1427600_1428748.
Subsystem: 8-amino-7-oxononanoate biosynthesis II

- ATP + D-Tagatose 6-phosphate => H+ + ADP + D-Tagatose 1,6-biphosphate in the cytosol. ATP:D-tagatose-6-phosphate 1-phosphotransferase (EC 2.7.1.11), encoded by NZ_AP017305_1_104814_105872 or NZ_AP017305_1_3705435_3704362.
Subsystem: fructose degradation

- L-Glutamate5-semialdehyde => H2O + H+ + 1-Pyrroline-5-carboxylate in the cytosol. L-glutamate 5-semialdehyde dehydratase (spontaneous), no gene assigned.
Subsystem: indolmycin biosynthesis

- H2O + Phytate => Phosphate + H+ + Inositol 1,2,4,5,6-pentakisphosphate in the cytosol. myo-Inositol-hexakisphosphate 3-phosphohydrolase (EC 3.1.3.8), encoded by NZ_AP017305_1_3216637_3217638.
- H2O + Phytate => Phosphate + H+ + Inositol 1,2,3,5,6-pentakisphosphate in the cytosol. myo-inositol-hexakisphosphate 4-phosphohydrolase (EC 3.1.3.62, 3.1.3.26), encoded by NZ_AP017305_1_5693575_5691746.
Subsystem: phytate degradation II

- H2O + Phytate => Phosphate + H+ + Inositol 1,2,4,5,6-pentakisphosphate in the cytosol. myo-Inositol-hexakisphosphate 3-phosphohydrolase (EC 3.1.3.8), encoded by NZ_AP017305_1_3216637_3217638.
- H2O + Phytate => Phosphate + H+ + Inositol 1,2,3,5,6-pentakisphosphate in the cytosol. myo-inositol-hexakisphosphate 4-phosphohydrolase (EC 3.1.3.62, 3.1.3.26), encoded by NZ_AP017305_1_5693575_5691746.
Subsystem: D-myo-inositol (1,3,4)-trisphosphate biosynthesis

- ATP + Toxopyrimidine => H+ + ADP + 4-Amino-5-phosphomethyl-2-methylpyrimidine in the cytosol. ATP:4-amino-5-hydroxymethyl-2-methylpyrimidine 5-phosphotransferase (EC 2.7.1.49), no gene assigned.
- H+ + ATP + 4-Amino-5-phosphomethyl-2-methylpyrimidine <=> ADP + 4-Amino-2-methyl-5-diphosphomethylpyrimidine in the cytosol. ATP:4-amino-2-methyl-5-phosphomethylpyrimidine phosphotransferase (EC 2.7.4.7), no gene assigned.
Subsystem: hydroxymethylpyrimidine salvage

- ATP + 6-hydroxymethyl dihydropterin => H+ + AMP + 2-Amino-4-hydroxy-6-hydroxymethyl-7-8-dihydropteridinediphosphate in the cytosol. ATP:2-amino-4-hydroxy-6-hydroxymethyl-7,8-dihydropteridine 6'-pyrophosphotransferase (EC 2.7.6.3), no gene assigned.
- ATP + 2-amino-6-[1-hydroxyethyl]-7-methyl-7,8-dihydropterin => 2 H+ + AMP + [1-(2-amino-7-methyl-4-oxo-7,8-dihydro-3H-pteridin-6-yl)]ethyl diphosphate in the cytosol. 2-amino-4-hydroxy-6-hydroxymethyldihydropteridine diphosphokinase (EC 2.7.6.3), no gene assigned.
Subsystem: 6-hydroxymethyl-dihydropterin diphosphate biosynthesis V (Pyrococcus)

- H+ + Octadecanal => CO + Heptadecane in the cytosol. Octadecanal alkane-lyase (EC 4.1.99.5), encoded by NZ_AP017305_1_693457_694149.
Subsystem: cuticular wax biosynthesis

- H2O + NAD + 2-Aminomuconate semialdehyde <=> 3 H+ + NADH + o-Aminomuconate in the cytosol. 2-Aminomuconate semialdehyde:NAD+ 6-oxidoreductase (EC 1.2.1.32), encoded by NZ_AP017305_1_5547849_5546341 or NZ_AP017305_1_5583304_5581871.
- H2O + NAD + 2-Hydroxy-5-methyl-cis,cis-muconic semialdehyde <=> 2 H+ + NADH + 2-Hydroxy-5-methyl-cis,cis-muconate in the cytosol. 2-hydroxy-5-methyl-cis,cis-muconic semialdehyde:NAD+ 6-oxidoreductase (EC 1.2.1.32), encoded by NZ_AP017305_1_5547849_5546341 or NZ_AP017305_1_5583304_5581871.
Subsystem: 4-nitrotoluene degradation II

- H2O + NAD + 2-Aminomuconate semialdehyde <=> 3 H+ + NADH + o-Aminomuconate in the cytosol. 2-Aminomuconate semialdehyde:NAD+ 6-oxidoreductase (EC 1.2.1.32), encoded by NZ_AP017305_1_5547849_5546341 or NZ_AP017305_1_5583304_5581871.
- H2O + NAD + 2-Hydroxy-5-methyl-cis,cis-muconic semialdehyde <=> 2 H+ + NADH + 2-Hydroxy-5-methyl-cis,cis-muconate in the cytosol. 2-hydroxy-5-methyl-cis,cis-muconic semialdehyde:NAD+ 6-oxidoreductase (EC 1.2.1.32), encoded by NZ_AP017305_1_5547849_5546341 or NZ_AP017305_1_5583304_5581871.
Subsystem: 4-chloronitrobenzene degradation

- H2O + NAD + 2-Aminomuconate semialdehyde <=> 3 H+ + NADH + o-Aminomuconate in the cytosol. 2-Aminomuconate semialdehyde:NAD+ 6-oxidoreductase (EC 1.2.1.32), encoded by NZ_AP017305_1_5547849_5546341 or NZ_AP017305_1_5583304_5581871.
- H2O + NAD + 2-Hydroxy-5-methyl-cis,cis-muconic semialdehyde <=> 2 H+ + NADH + 2-Hydroxy-5-methyl-cis,cis-muconate in the cytosol. 2-hydroxy-5-methyl-cis,cis-muconic semialdehyde:NAD+ 6-oxidoreductase (EC 1.2.1.32), encoded by NZ_AP017305_1_5547849_5546341 or NZ_AP017305_1_5583304_5581871.
Subsystem: 2-amino-3-carboxymuconate semialdehyde degradation to glutaryl-CoA

- H2O + NAD + 2-Aminomuconate semialdehyde <=> 3 H+ + NADH + o-Aminomuconate in the cytosol. 2-Aminomuconate semialdehyde:NAD+ 6-oxidoreductase (EC 1.2.1.32), encoded by NZ_AP017305_1_5547849_5546341 or NZ_AP017305_1_5583304_5581871.
- H2O + NAD + 2-Hydroxy-5-methyl-cis,cis-muconic semialdehyde <=> 2 H+ + NADH + 2-Hydroxy-5-methyl-cis,cis-muconate in the cytosol. 2-hydroxy-5-methyl-cis,cis-muconic semialdehyde:NAD+ 6-oxidoreductase (EC 1.2.1.32), encoded by NZ_AP017305_1_5547849_5546341 or NZ_AP017305_1_5583304_5581871.
Subsystem: 2-amino-3-carboxymuconate semialdehyde degradation to 2-hydroxypentadienoate

- H2O + NAD + 2-Aminomuconate semialdehyde <=> 3 H+ + NADH + o-Aminomuconate in the cytosol. 2-Aminomuconate semialdehyde:NAD+ 6-oxidoreductase (EC 1.2.1.32), encoded by NZ_AP017305_1_5547849_5546341 or NZ_AP017305_1_5583304_5581871.
- H2O + NAD + 2-Hydroxy-5-methyl-cis,cis-muconic semialdehyde <=> 2 H+ + NADH + 2-Hydroxy-5-methyl-cis,cis-muconate in the cytosol. 2-hydroxy-5-methyl-cis,cis-muconic semialdehyde:NAD+ 6-oxidoreductase (EC 1.2.1.32), encoded by NZ_AP017305_1_5547849_5546341 or NZ_AP017305_1_5583304_5581871.
Subsystem: 2-aminophenol degradation

- O-Acetyl-L-serine + 3,4-Dihydroxypyridine <=> 2 H+ + Acetate + 3-(3,4-Dihydroxypyridin-1-yl)-L-alanine in the cytosol. O3-Acetyl-L-serine acetate-lyase (adding 3,4-dihydroxypyridin-1-yl) (EC 2.5.1.52), no gene assigned.
Subsystem: mimosine biosynthesis

- Pyruvate + Ciliatine <=> L-Alanine + Phosphonoacetaldehyde in the cytosol. (2-Aminoethyl)phosphonate:pyruvate aminotransferase (EC 2.6.1.37), no gene assigned.
Subsystem: 2-aminoethylphosphonate degradation II

- Pyruvate + Ciliatine <=> L-Alanine + Phosphonoacetaldehyde in the cytosol. (2-Aminoethyl)phosphonate:pyruvate aminotransferase (EC 2.6.1.37), no gene assigned.
Subsystem: 2-aminoethylphosphonate biosynthesis

- 2-Oxoglutarate + N2-Succinyl-L-ornithine <=> L-Glutamate + N-Succinyl-L-glutamate 5-semialdehyde in the cytosol. N2-succinyl-L-ornithine:2-oxoglutarate 5-aminotransferase (EC 2.6.1.81), encoded by NZ_AP017305_1_2373149_2374363 or NZ_AP017305_1_2842660_2843835.
- H2O + NAD + N-Succinyl-L-glutamate 5-semialdehyde <=> 2 H+ + NADH + N-Succinyl-L-glutamate in the cytosol. N-succinyl-L-glutamate 5-semialdehyde:NAD+ oxidoreductase (EC 1.2.1.71), encoded by NZ_AP017305_1_5583304_5581871.
Subsystem: L-arginine degradation II (AST pathway)

- H+ + S-Adenosyl-homocysteine + Hercynine => S-Adenosyl-L-methionine + Nalpha,Nalpha-Dimethyl-L-histidine in the cytosol. S-Adenosyl-L-methionine:Nalpha,Nalpha-dimethyl-L-histidine Nalpha-methyltransferase (EC 2.1.1.44), encoded by NZ_AP017305_1_4366132_4367034.
- 3 S-Adenosyl-L-methionine + L-Histidine <=> 3 H+ + 3 S-Adenosyl-homocysteine + Hercynine in the cytosol. S-adenosyl-L-methionine:L-histidine Nalpha-methyltransferase (EC 2.1.1.44), encoded by NZ_AP017305_1_4366132_4367034.
Subsystem: ergothioneine biosynthesis II (fungi)

- NAD + 15(S)-HETE <=> H+ + NADH + 15-OxoETE in the cytosol. (15S)-15-Hydroxy-5,8,11-cis-13-trans-icosatetraenoate:NAD+ 15-oxidoreductase (EC 1.1.1.232), encoded by NZ_AP017305_1_117625_118800.
- NADP + 15(S)-HETE <=> H+ + NADPH + 15-OxoETE in the cytosol. (15S)-15-Hydroxy-5,8,11-cis-13-trans-icosatetraenoate:NADP+ 15-oxidoreductase (EC 1.1.1.232), encoded by NZ_AP017305_1_117625_118800.
Subsystem: PWY-8410

- NAD + 15(S)-HETE <=> H+ + NADH + 15-OxoETE in the cytosol. (15S)-15-Hydroxy-5,8,11-cis-13-trans-icosatetraenoate:NAD+ 15-oxidoreductase (EC 1.1.1.232), encoded by NZ_AP017305_1_117625_118800.
- NADP + 15(S)-HETE <=> H+ + NADPH + 15-OxoETE in the cytosol. (15S)-15-Hydroxy-5,8,11-cis-13-trans-icosatetraenoate:NADP+ 15-oxidoreductase (EC 1.1.1.232), encoded by NZ_AP017305_1_117625_118800.
Subsystem: PWY-8411

- 2 H+ + NADH + 4-Hydroxy-L-glutamate <=> H2O + NAD + L-4-Hydroxyglutamatesemialdehyde in the cytosol. L-erythro-4-Hydroxyglutamate:NAD+ oxidoreductase (EC 1.2.1.88, 1.5.1.12), encoded by NZ_AP017305_1_2874649_2876100 or NZ_AP017305_1_5547849_5546341 or NZ_AP017305_1_5583304_5581871.
- L-Proline + Ubiquinone-8 => H+ + 1-Pyrroline-5-carboxylate + Ubiquinol-8 in the cytosol. proline oxidase (EC 1.5.1.2), no gene assigned.
Subsystem: proline to cytochrome bo oxidase electron transfer

- 2 H+ + NADH + 4-Hydroxy-L-glutamate <=> H2O + NAD + L-4-Hydroxyglutamatesemialdehyde in the cytosol. L-erythro-4-Hydroxyglutamate:NAD+ oxidoreductase (EC 1.2.1.88, 1.5.1.12), encoded by NZ_AP017305_1_2874649_2876100 or NZ_AP017305_1_5547849_5546341 or NZ_AP017305_1_5583304_5581871.
- L-Proline + Ubiquinone-8 => H+ + 1-Pyrroline-5-carboxylate + Ubiquinol-8 in the cytosol. proline oxidase (EC 1.5.1.2), no gene assigned.
Subsystem: (5R)-carbapenem carboxylate biosynthesis

- H2O + NADP + 6-Oxohexanoate <=> 2 H+ + NADPH + Adipate in the cytosol. 6-Oxohexanoate:NADP oxidoreductase (EC 1.2.1.63), encoded by NZ_AP017305_1_5583304_5581871.
Subsystem: cyclohexanol degradation

- H2O + NADP + 6-Oxohexanoate <=> 2 H+ + NADPH + Adipate in the cytosol. 6-Oxohexanoate:NADP oxidoreductase (EC 1.2.1.63), encoded by NZ_AP017305_1_5583304_5581871.
Subsystem: nylon-6 oligomer degradation

- GTP + Adenosyl cobinamide phosphate <=> PPi + Adenosylcobinamide-GDP in the cytosol. Adenosyl cobinamide phosphate guanyltransferase (EC 2.7.7.62), no gene assigned.
Subsystem: adenosylcobinamide-GDP salvage from assorted adenosylcobamides

- Carbamoylphosphate + Deacetylcephalosporin C <=> Phosphate + O-Carbamoyl-deacetylcephalosporin C in the cytosol. rxn03545 (EC 2.1.3.7), encoded by NZ_AP017305_1_1220327_1218600.
- Carbamoylphosphate + 3-Hydroxymethyl ceph-3-em-4-carboxylate <=> Phosphate + 3-Carbamoyloxymethylcephem in the cytosol. Carbamoyl-phosphate:3-hydroxymethylceph-3-em-4-carboxylate carbamoyltransferase (EC 2.1.3.7), encoded by NZ_AP017305_1_1220327_1218600.
Subsystem: cephamycin C biosynthesis

- NAD + 4-Sulfobenzyl alcohol <=> H+ + NADH + 4-Sulfobenzaldehyde in the cytosol. 4-(hydroxymethyl)benzenesulfonate:NAD+ oxidoreductase (EC 1.1.1.257), encoded by NZ_AP017305_1_109139_107778 or NZ_AP017305_1_5583304_5581871.
Subsystem: 4-toluenesulfonate degradation I

- H2O + Chloroacetic acid <=> H+ + Glycolate + Cl- in the cytosol. Chloroacetic acid halidohydrolase (EC 3.8.1.3), no gene assigned.
Subsystem: 2-chloroacrylate degradation I

- L-Arginine + Glyceraldehyde3-phosphate => Phosphate + H+ + L-N2-(2-Carboxyethyl)arginine in the cytosol. rxn03762 (EC 2.5.1.66), encoded by NZ_AP017305_1_107637_106048.
Subsystem: clavulanate biosynthesis

- ADC => H+ + Pyruvate + ABEE in the cytosol. 4-amino-4-deoxychorismate pyruvate-lyase (EC 4.1.3.38), encoded by NZ_AP017305_1_158361_157651.
Subsystem: 4-aminobenzoate biosynthesis II

- NAD + Sorbitol 6-phosphate <=> H+ + NADH + D-fructose-6-phosphate in the cytosol. D-sorbitol-6-phosphate:NAD 2-oxidoreductase (EC 1.1.1.140), no gene assigned.
- NAD + D-mannitol-1-phosphate <=> H+ + NADH + 6-O-phosphonato-beta-D-fructofuranose in the cytosol. D-Mannitol-1-phosphate:NAD+ 5-oxidoreductase (EC 1.1.1.140), no gene assigned.
Subsystem: L-sorbose degradation

- NAD + Sorbitol 6-phosphate <=> H+ + NADH + D-fructose-6-phosphate in the cytosol. D-sorbitol-6-phosphate:NAD 2-oxidoreductase (EC 1.1.1.140), no gene assigned.
- NAD + D-mannitol-1-phosphate <=> H+ + NADH + 6-O-phosphonato-beta-D-fructofuranose in the cytosol. D-Mannitol-1-phosphate:NAD+ 5-oxidoreductase (EC 1.1.1.140), no gene assigned.
Subsystem: D-sorbitol degradation II

- H2O + Chlorophyll a <=> 2 H+ + Chlorophyllide + Phytol in the cytosol. chlorophyll chlorophyllidohydrolase (EC 3.1.1.14), encoded by NZ_AP017305_1_1792890_1794020.
- H2O + Chlorophyll b <=> Phytol + Chlorophyllide b in the cytosol. chlorophyll chlorophyllidohydrolase (EC 3.1.1.14), encoded by NZ_AP017305_1_1792890_1794020.
Subsystem: chlorophyll a degradation I

- H2O + Chlorophyll a <=> 2 H+ + Chlorophyllide + Phytol in the cytosol. chlorophyll chlorophyllidohydrolase (EC 3.1.1.14), encoded by NZ_AP017305_1_1792890_1794020.
- H2O + Chlorophyll b <=> Phytol + Chlorophyllide b in the cytosol. chlorophyll chlorophyllidohydrolase (EC 3.1.1.14), encoded by NZ_AP017305_1_1792890_1794020.
Subsystem: chlorophyll a degradation II

- H2O + Chlorophyll a <=> 2 H+ + Chlorophyllide + Phytol in the cytosol. chlorophyll chlorophyllidohydrolase (EC 3.1.1.14), encoded by NZ_AP017305_1_1792890_1794020.
- H2O + Chlorophyll b <=> Phytol + Chlorophyllide b in the cytosol. chlorophyll chlorophyllidohydrolase (EC 3.1.1.14), encoded by NZ_AP017305_1_1792890_1794020.
Subsystem: chlorophyll a degradation III

- Pyruvate + Taurine <=> L-Alanine + Sulfoacetaldehyde in the cytosol. taurine:pyruvate aminotransferase (EC 2.6.1.77), no gene assigned.
Subsystem: taurine degradation I

- H2O + NAD + Vanillin => 2 H+ + NADH + Vanillate in the cytosol. vanillin:NAD oxidoreductase (EC 1.2.1.67), encoded by NZ_AP017305_1_5583304_5581871.
- H2O + NAD + Protocatechualdehyde <=> H+ + NADH + Protocatechuate in the cytosol. Vanillin: NAD oxidoreductase (34dhbald) (EC 1.2.1.67), encoded by NZ_AP017305_1_5583304_5581871.
Subsystem: vanillin and vanillate degradation I

- H2O + NAD + Vanillin => 2 H+ + NADH + Vanillate in the cytosol. vanillin:NAD oxidoreductase (EC 1.2.1.67), encoded by NZ_AP017305_1_5583304_5581871.
- H2O + NAD + Protocatechualdehyde <=> H+ + NADH + Protocatechuate in the cytosol. Vanillin: NAD oxidoreductase (34dhbald) (EC 1.2.1.67), encoded by NZ_AP017305_1_5583304_5581871.
Subsystem: vanillin and vanillate degradation II

- 2 H+ + NADH + FMN => NAD + FMNH2 in the cytosol. FMNH2:NAD+ oxidoreductase (EC 1.5.1.39), no gene assigned.
Subsystem: dibenzothiophene desulfurization

- 2 H+ + NADPH + FMN => NADP + FMNH2 in the cytosol. FMNH2:NADP+ oxidoreductase (EC 1.5.1.39), no gene assigned.
Subsystem: two-component alkanesulfonate monooxygenase

- S-Adenosyl-L-methionine + Arsenite <=> H+ + S-Adenosyl-homocysteine + Methylarsonate in the cytosol. S-adenosyl-L-methionine:arsenite As-methyltransferase (EC 2.1.1.137, 2.1.1.138), no gene assigned.
- S-Adenosyl-L-methionine + Methylarsonite <=> 2 H+ + S-Adenosyl-homocysteine + Cacodylate in the cytosol. S-adenosyl-L-methionine:methylarsonite As-methyltransferase (EC 2.1.1.137, 2.1.1.138), no gene assigned.
Subsystem: arsenite methylation (bacterial)

- UDP-glucose + Sulfite => H2O + UDP-6-sulfoquinovose in the cytosol. UDP-6-sulfo-6-deoxyglucose sulfohydrolase (EC 3.13.1.1), encoded by NZ_AP017305_1_4404493_4405653.
Subsystem: sulfoquinovosyl diacylglycerol biosynthesis

- H2O + (2R)-Phosphosulfolactate => Phosphate + (2R)-3-Sulfolactate in the cytosol. (R)-2-phospho-3-sulfolactate phosphohydrolase (EC 3.1.3.71), encoded by NZ_AP017305_1_3405019_3404288.
Subsystem: coenzyme M biosynthesis I

- H+ + NADPH + Divinyl chlorophyllide a => NADP + Chlorophyllide in the cytosol. chlorophyllide-a:NADP+ oxidoreductase (EC 1.3.1.75), encoded by NZ_AP017305_1_3531330_3532202.
- H+ + NADPH + Divinylprotochlorophyllide => NADP + Protochlorophyllide in the cytosol. chlorophyllide-a:NADP+ oxidoreductase (EC 1.3.1.75), encoded by NZ_AP017305_1_3531330_3532202.
Subsystem: bacteriochlorophyll a biosynthesis

- H+ + NADPH + Divinyl chlorophyllide a => NADP + Chlorophyllide in the cytosol. chlorophyllide-a:NADP+ oxidoreductase (EC 1.3.1.75), encoded by NZ_AP017305_1_3531330_3532202.
- H+ + NADPH + Divinylprotochlorophyllide => NADP + Protochlorophyllide in the cytosol. chlorophyllide-a:NADP+ oxidoreductase (EC 1.3.1.75), encoded by NZ_AP017305_1_3531330_3532202.
Subsystem: bacteriochlorophyll d biosynthesis

- H+ + NADPH + Divinyl chlorophyllide a => NADP + Chlorophyllide in the cytosol. chlorophyllide-a:NADP+ oxidoreductase (EC 1.3.1.75), encoded by NZ_AP017305_1_3531330_3532202.
- H+ + NADPH + Divinylprotochlorophyllide => NADP + Protochlorophyllide in the cytosol. chlorophyllide-a:NADP+ oxidoreductase (EC 1.3.1.75), encoded by NZ_AP017305_1_3531330_3532202.
Subsystem: bacteriochlorophyll c biosynthesis